AGORA 1.03 Haemophilus haemolyticus M19501: Vitamin B6 metabolism
Organism: Haemophilus haemolyticus M19501
11 reactions and 10 genes.

1. Erythrose 4-phosphate dehydrogenase, EC 1.2.1.72
   D-Erythrose 4-phosphate + Water + Nicotinamide adenine dinucleotide <=> 4-Phospho-D-erythronate + 2 proton + Nicotinamide adenine dinucleotide - reduced  (cytosol)
   Genes: 1028803.3.peg.360

2. Erythronate 4-phosphate (4per) dehydrogenase, EC 1.1.1.290
   4-Phospho-D-erythronate + Nicotinamide adenine dinucleotide <=> proton + Nicotinamide adenine dinucleotide - reduced + 2-Oxo-3-hydroxy-4-phosphobutanoate  (cytosol)
   Genes: 1028803.3.peg.1644

3. O-Phospho-4-hydroxy-L-threonine:2-oxoglutarate aminotransferase, EC 2.6.1.52
   L-glutamate(1-) + 2-Oxo-3-hydroxy-4-phosphobutanoate <=> 2-Oxoglutarate + O-Phospho-4-hydroxy-L-threonine  (cytosol)
   Genes: 1028803.3.peg.322 or 1028803.3.peg.323

4. 4-Hydroxy-L-threonine synthase, EC 4.2.3, 4.2.3.1
   Water + O-Phospho-4-hydroxy-L-threonine => 4-Hydroxy-L-threonine + hydrogenphosphate  (cytosol)
   Genes: g.23309.CDS.824

5. Pyridoxine 5-phosphate synthase
   1-deoxy-D-xylulose 5-phosphate + Nicotinamide adenine dinucleotide + O-Phospho-4-hydroxy-L-threonine => carbon dioxide + 2 Water + proton + Nicotinamide adenine dinucleotide - reduced + Pyridoxine 5-phosphate + hydrogenphosphate  (cytosol)

6. Pyridoxine 5-Phosphate Oxidase
   O2 + Pyridoxine 5-phosphate => Hydrogen peroxide + Pyridoxal 5-phosphate  (cytosol)
   Genes: g.23309.CDS.724

7. pyridoxine 5-phosphate oxidase (anaerboic
   Nicotinamide adenine dinucleotide + Pyridoxine 5-phosphate => proton + Nicotinamide adenine dinucleotide - reduced + Pyridoxal 5-phosphate  (cytosol)
   Genes: 1028803.3.peg.683

8. Pyridoxamine Kinase, EC 2.7.1.35
   ATP + Pyridoxamine => ADP + proton + Pyridoxamine 5-phosphate  (cytosol)
   Genes: g.23309.CDS.153 or g.23309.CDS.890

9. Pyridoxamine 5-Phosphate Oxidase
   Water + O2 + Pyridoxamine 5-phosphate => Hydrogen peroxide + Ammonium + Pyridoxal 5-phosphate  (cytosol)
   Genes: 1028803.3.peg.683

10. Pyridoxal Kinase, EC 2.7.1.35
   ATP + Pyridoxal => ADP + proton + Pyridoxal 5-phosphate  (cytosol)
   Genes: 1028803.3.peg.114

11. Pyridoxine Kinase, EC 2.7.1.35
   ATP + Pyridoxine => ADP + proton + Pyridoxine 5-phosphate  (cytosol)
   Genes: g.23309.CDS.153 or g.23309.CDS.890